Pyrimidine synthesis in Streptococcus agalactiae MRI Z1 215
Subsystem of AGORA2 Streptococcus agalactiae MRI Z1 215, a genome-scale metabolic model of Streptococcus agalactiae MRI Z1 215, version 2.01. It holds 22 reactions and 19 genes.

- 2 ATP + L-glutamine + H2O + Bicarbonate -> 2 ADP + Carbamoyl phosphate + L-glutamate + 2 H+ + phosphate in the cytosol. Carbamoyl-Phosphate Synthase (Glutamine-Hydrolysing) (EC 6.3.5.5), encoded by 1154878.3.1338_4.peg or 1154878.3.1339_1.peg or 1154878.3.1610_4.peg or 1154878.3.1611_1.peg.
- L-aspartate + Carbamoyl phosphate -> N-Carbamoyl-L-aspartate + H+ + phosphate in the cytosol. aspartate carbamoyltransferase (EC 2.1.3.2), encoded by 1154878.3.1609_5.peg.
- (S)-dihydroorotate + H2O <-> N-Carbamoyl-L-aspartate + H+ in the cytosol. Dihydroorotase (EC 3.5.2.3), encoded by 1154878.3.1608_6.peg.
- ATP + L-glutamine + H2O + UTP -> ADP + CTP + L-glutamate + 2 H+ + phosphate in the cytosol. CTP Synthase (Glutamine) (EC 6.3.4.2), encoded by 1154878.3.253_19.peg.
- (S)-dihydroorotate + Fumarate -> Orotate + Succinate in the cytosol. Fumarate dependent DHORD (EC 1.3.98.1), encoded by 1154878.3.1542_9.peg.
- Orotate + 5-Phospho-alpha-D-ribose 1-diphosphate -> Orotidine 5-phosphate + Diphosphate in the cytosol. Orotidine-5-phosphate pyrophosphate phosphoribosyltransferase (EC 2.4.2.10), encoded by 1154878.3.1607_13.peg.
- H+ + Orotidine 5-phosphate -> CO2 + UMP in the cytosol. Orotidine-5-Phosphate Decarboxylase (EC 4.1.1.23), encoded by 1154878.3.1606_14.peg.
- ATP + Uridine -> ADP + H+ + UMP in the cytosol. Uridine Kinase (ATP:Uridine) (EC 2.7.1.213, 2.7.1.48), encoded by SAG0163_RS112775 or udk.
- Cytidine + dCTP -> CMP + dCDP + H+ in the cytosol. cytidine kinase (dCTP:Cytidine) (EC 2.7.1.48), encoded by SAG0163_RS112775.
- Cytidine + dUTP -> CMP + dUDP + H+ in the cytosol. cytidine kinase (dUTP:Cytidine) (EC 2.7.1.48), encoded by SAG0163_RS112775.
- Cytidine + dATP -> CMP + dADP + H+ in the cytosol. cytidine kinase (dATP:Cytidine) (EC 2.7.1.48), encoded by SAG0163_RS112775.
- Cytidine + dGTP -> CMP + dGDP + H+ in the cytosol. cytidine kinase (dGTP:Cytidine) (EC 2.7.1.48), encoded by SAG0163_RS112775.
- Cytidine + dTTP -> CMP + dTDP + H+ in the cytosol. cytidine kinase (dTTP:Cytidine) (EC 2.7.1.48), encoded by SAG0163_RS112775.
- GTP + Uridine -> GDP + H+ + UMP in the cytosol. uridine kinase (GTP:Uridine) (EC 2.7.1.48), encoded by SAG0163_RS112775 or udk.
- ITP(3-) + Uridine -> H+ + IDP(3-) + UMP in the cytosol. uridine kinase (ITP:Uridine) (EC 2.7.1.48), encoded by SAG0163_RS112775 or udk.
- Uridine + UTP -> H+ + UDP + UMP in the cytosol. uridine kinase (UTP:Uridine) (EC 2.7.1.48), encoded by SAG0163_RS112775.
- dCTP + Uridine -> dCDP + H+ + UMP in the cytosol. uridine kinase (dCTP:Uridine) (EC 2.7.1.48), encoded by SAG0163_RS112775.
- dUTP + Uridine -> dUDP + H+ + UMP in the cytosol. uridine kinase (dUTP:Uridine) (EC 2.7.1.48), encoded by SAG0163_RS112775.
- dATP + Uridine -> dADP + H+ + UMP in the cytosol. uridine kinase (dATP:Uridine) (EC 2.7.1.48), encoded by SAG0163_RS112775.
- dGTP + Uridine -> dGDP + H+ + UMP in the cytosol. uridine kinase (dGTP:Uridine) (EC 2.7.1.48), encoded by SAG0163_RS112775.
- dTTP + Uridine -> dTDP + H+ + UMP in the cytosol. uridine kinase (dTTP:Uridine) (EC 2.7.1.48), encoded by SAG0163_RS112775.
- alpha-D-Ribose 5-phosphate + uracil <-> H2O + Pseudouridine 5-phosphate in the cytosol. yUMP synthetase (EC 4.2.1.70), encoded by (SAG0163_RS113495 and SAG0163_RS120180) or unknown genes and SAG0163_RS115025 and (SAG0163_RS115555 or SAG0163_RS112655) and (SAG0163_RS116035 or WP_001222207.1) and unknown gene).